kegg:Carbon fixation in photosynthetic organisms in Escherichia coli K-12
Subsystem of Escherichia coli str. K-12 substr. MG1655 (brsynth/rpExtractSink), a genome-scale metabolic model of Escherichia coli K-12. It holds 14 reactions and 18 genes.
The model file names no subsystems; reactions are grouped by the subsystem or pathway that their identifiers have in BiGG, VMH, KEGG or MetaCyc, so a group may be only a fragment of its pathway.

1. R243773E7, EC 5.1.3.1
   D-ribulose 5-phosphate <-> D-xylulose 5-phosphate  (cytoplasm)
   Genes: RPE_ECOLI or SGCE_ECOLI

2. RE0EE43EC, EC 2.2.1.1
   D-fructose 6-phosphate + D-glyceraldehyde 3-phosphate <-> D-xylulose 5-phosphate + D-erythrose 4-phosphate  (cytoplasm)
   Genes: TKT1_ECOLI or TKT2_ECOLI

3. R57BBA729, EC 2.6.1.1
   2-oxoglutarate + L-aspartate <-> oxaloacetate + L-glutamate  (cytoplasm)
   Genes: AAT_ECOLI

4. R29CE564, EC 1.1.1.299, 1.1.1.37
   H(+) + NADH + oxaloacetate <-> NAD(+) + (S)-malate  (cytoplasm)
   Genes: MDH_ECOLI

5. R841CD691, EC 1.1.1.38, 1.1.1.39
   NAD(+) + (S)-malate -> NADH + CO2 + pyruvate  (cytoplasm)
   Genes: MAO1_ECOLI

6. R98D4EF19, EC 2.6.1.2
   2-oxoglutarate + L-alanine <-> pyruvate + L-glutamate  (cytoplasm)

7. R95BAE1CE, EC 1.2.1.12, 1.2.1.59
   H(+) + NADH + 3-phospho-D-glyceroyl phosphate <-> D-glyceraldehyde 3-phosphate + NAD(+) + phosphate  (cytoplasm)
   Genes: G3P1_ECOLI

8. R9FED80B1, EC 5.3.1.1
   D-glyceraldehyde 3-phosphate <-> dihydroxyacetone phosphate  (cytoplasm)
   Genes: TPIS_ECOLI

9. RAFECFB27, EC 4.1.2.13
   D-fructose 1,6-bisphosphate <-> D-glyceraldehyde 3-phosphate + dihydroxyacetone phosphate  (cytoplasm)
   Genes: ALF1_ECOLI or ALF_ECOLI or YDJI_ECOLI

10. R376B95D9, EC 1.1.1.40
   NADP(+) + (S)-malate -> CO2 + pyruvate + NADPH  (cytoplasm)
   Genes: MAO2_ECOLI

11. RED1711AE, EC 4.1.1.49
   ATP + oxaloacetate -> CO2 + ADP + phosphoenolpyruvate  (cytoplasm)
   Genes: PCKA_ECOLI

12. RE9BEE912, EC 4.1.1.31
   CO2 + H2O + phosphoenolpyruvate -> H(+) + oxaloacetate + phosphate  (cytoplasm)
   Genes: CAPP_ECOLI

13. R9699FFEC, EC 3.1.3.11, 3.1.3.7
   H2O + D-fructose 1,6-bisphosphate -> D-fructose 6-phosphate + phosphate  (cytoplasm)
   Genes: F16PA_ECOLI or GLPX_ECOLI

14. RFDE90BF1, EC 2.7.2.3
   3-phospho-D-glycerate + ATP <-> 3-phospho-D-glyceroyl phosphate + ADP  (cytoplasm)
   Genes: PGK_ECOLI

Genes: RPE_ECOLI, SGCE_ECOLI, MDH_ECOLI, MAO2_ECOLI, AAT_ECOLI, MAO1_ECOLI, G3P1_ECOLI, F16PA_ECOLI, GLPX_ECOLI, TPIS_ECOLI, ALF1_ECOLI, ALF_ECOLI, YDJI_ECOLI, TKT1_ECOLI, TKT2_ECOLI, CAPP_ECOLI, PCKA_ECOLI, PGK_ECOLI